Pathway: Pyruvate metabolism - Gardnerella vaginalis 409-05
KEGG pathway gva00620
Organism: Gardnerella vaginalis 409-05 (Prokaryotes > Bacteria > Actinomycetota > Gardnerella)
Derived from the reference map by orthology, which does not show that the pathway is active here.
Only part of this genome's gene assignments is listed here.
Class: Metabolism > Carbohydrate metabolism

[Phosphate acetyltransferase-acetate kinase pathway, acetyl-CoA => acetate (module M00579, complete in this genome)]
1) Acetyl-CoA <=> Acetyl phosphate. Acetyl-CoA + Orthophosphate <=> CoA + Acetyl phosphate (R00230, EC 2.3.1.8). Catalysed by phosphate acetyltransferase: pta (HMPREF0424_0624).
2) Acetyl phosphate <=> Acetate. ATP + Acetate <=> ADP + Acetyl phosphate (R00315, EC 2.7.2.1). Catalysed by acetate kinase: ackA (HMPREF0424_0623).

[Further reactions]
  Phosphoenolpyruvate => Oxaloacetate. Orthophosphate + Oxaloacetate <=> H2O + Phosphoenolpyruvate + CO2 (R00345, EC 4.1.1.31). Catalysed by phosphoenolpyruvate carboxylase: ppc (HMPREF0424_0018).
  Phosphoenolpyruvate => Pyruvate. ATP + Pyruvate <=> ADP + Phosphoenolpyruvate (R00200, EC 2.7.1.40). Catalysed by pyruvate kinase: pyk (HMPREF0424_0607).
  Acetyl-CoA + Formate <=> Pyruvate. Acetyl-CoA + Formate <=> CoA + Pyruvate (R00212, EC 2.3.1.54). Catalysed by formate C-acetyltransferase: pflB (HMPREF0424_0886).
  Acetyl-CoA => Acetoacetyl-CoA. 2 Acetyl-CoA <=> CoA + Acetoacetyl-CoA (R00238, EC 2.3.1.9). Catalysed by acetyl-CoA C-acetyltransferase: HMPREF0424_0362.
  Acetyl-CoA => Malonyl-CoA. ATP + Acetyl-CoA + HCO3- <=> ADP + Orthophosphate + Malonyl-CoA (R00742, EC 6.4.1.2). Catalysed by acetyl-CoA/propionyl-CoA/long-chain acyl-CoA carboxylase, biotin carboxylase, biotin carboxyl carrier protein: HMPREF0424_1199.
  Phosphoenolpyruvate => Pyruvate. Nucleoside triphosphate + Pyruvate <=> NDP + Phosphoenolpyruvate (R02320, EC 2.7.1.40). Catalysed by pyruvate kinase: pyk.
  (S)-Lactate <=> Pyruvate. (S)-Lactate + NAD+ <=> Pyruvate + NADH + H+ (R00703, EC 1.1.1.27). Catalysed by L-lactate dehydrogenase: HMPREF0424_0584, HMPREF0424_0663.
  Acetaldehyde <=> Acetyl-CoA. Acetaldehyde + CoA + NAD+ <=> Acetyl-CoA + NADH + H+ (R00228, EC 1.2.1.10). Catalysed by acetaldehyde dehydrogenase / alcohol dehydrogenase: HMPREF0424_0254.
  Ethanol <=> Acetaldehyde. Ethanol + NAD+ <=> Acetaldehyde + NADH + H+ (R00754, EC 1.1.1.1). Catalysed by acetaldehyde dehydrogenase / alcohol dehydrogenase: HMPREF0424_0254.

[Modules complete in this genome]
  Phosphate acetyltransferase-acetate kinase pathway, acetyl-CoA => acetate (M00579)
